One subsystem of AGORA2 Klebsiella pneumoniae VAKPC276, a genome-scale metabolic model of Klebsiella pneumoniae VAKPC276, version 2.01: 19 reactions and 19 genes.
Reactions are grouped by the subsystem they have in other AGORA2 strains.

- Glyceraldehyde 3-phosphate + proton + Pyruvate => Carbon dioxide + 1-deoxy-D-xylulose 5-phosphate in the cytoplasm. 1-deoxy-D-xylulose 5-phosphate synthase (EC 4.1.3.37), encoded by HK39_RS23545 or WP_002891360.1.
- 1-deoxy-D-xylulose 5-phosphate + proton + Nicotinamide adenine dinucleotide phosphate - reduced <=> 2-C-methyl-D-erythritol 4-phosphate + Nicotinamide adenine dinucleotide phosphate in the cytoplasm. 1-deoxy-D-xylulose reductoisomerase, reversible (EC 1.1.1.267), encoded by HK39_RS07515 or WP_002889310.1.
- 2-C-methyl-D-erythritol 4-phosphate + CTP + proton => 4-(cytidine 5-diphospho)-2-C-methyl-D-erythritol + Diphosphate in the cytoplasm. 2-C-methyl-D-erythritol 4-phosphate cytidylyltransferase (EC 2.7.7.60), encoded by WP_004151063.1 or HK39_RS08660.
- 4-(cytidine 5-diphospho)-2-C-methyl-D-erythritol + ATP => 2-phospho-4-(cytidine 5-diphospho)-2-C-methyl-D-erythritol + ADP + proton in the cytoplasm. 4-(cytidine 5-diphospho)-2-C-methyl-D-erythritol kinase (EC 2.7.1.148), encoded by HK39_RS10565.
- 2-phospho-4-(cytidine 5-diphospho)-2-C-methyl-D-erythritol => 2-C-methyl-D-erythritol 2,4-cyclodiphosphate + CMP in the cytoplasm. 2-C-methyl-D-erythritol 2,4-cyclodiphosphate synthase (EC 4.6.1.12), encoded by HK39_RS08665 or WP_002915113.1.
- 2-C-methyl-D-erythritol 2,4-cyclodiphosphate + Nicotinamide adenine dinucleotide - reduced => 1-hydroxy-2-methyl-2-(E)-butenyl 4-diphosphate + Water + Nicotinamide adenine dinucleotide in the cytoplasm. 2C-methyl-D-erythritol 2,4 cyclodiphosphate dehydratase (EC 1.17.7.1), encoded by HK39_RS01230.
- 1-hydroxy-2-methyl-2-(E)-butenyl 4-diphosphate + proton + Nicotinamide adenine dinucleotide - reduced => Dimethylallyl diphosphate + Water + Nicotinamide adenine dinucleotide in the cytoplasm. 1-hydroxy-2-methyl-2-(E)-butenyl 4-diphosphate reductase (dmpp) (EC 1.17.1.2), encoded by WP_002887979.1 or HK39_RS22520.
- Aspulvinone E + 2 Dimethylallyl diphosphate <=> Aspulvinone H + 2 Diphosphate in the cytoplasm. Dimethylallyl-diphosphate:aspulvinone-E dimethylallyltransferase, encoded by HK39_RS11035.
- 1-hydroxy-2-methyl-2-(E)-butenyl 4-diphosphate + proton + Nicotinamide adenine dinucleotide phosphate - reduced <=> Dimethylallyl diphosphate + Water + Nicotinamide adenine dinucleotide phosphate in the cytoplasm. 4-hydroxy-3-methylbut-2-enyl diphosphate reductase (NADP), reversible (EC 1.17.1.2), encoded by HK39_RS22520 or WP_002887979.1.
- Dimethylallyl diphosphate + Leachianone G <=> Diphosphate + Sophoraflavanone G in the cytoplasm. dimethylallyl-diphosphate:leachianone-G 2-dimethylallyltransferase, encoded by HK39_RS06345.
- Dimethylallyl diphosphate + Naringenin <=> Flavaprenin + Diphosphate in the cytoplasm. dimethylallyl-diphosphate:naringenin 8-dimethylallyltransferase, encoded by HK39_RS20235 or WP_002882914.1.
- 1-hydroxy-2-methyl-2-(E)-butenyl 4-diphosphate + proton + Nicotinamide adenine dinucleotide - reduced => Water + Isopentenyl diphosphate + Nicotinamide adenine dinucleotide in the cytoplasm. 1-hydroxy-2-methyl-2-(E)-butenyl 4-diphosphate reductase (ipdp) (EC 1.17.1.2), encoded by HK39_RS22520 or WP_002887979.1.
- 2-trans,6-trans,10-trans-geranylgeranyl diphosphate(3-) + Isopentenyl diphosphate => all-trans-Pentaprenyl diphosphate + Diphosphate in the cytoplasm. geranylgeranyltranstransferase (EC 2.5.1.81), encoded by HK39_RS13165 or WP_002918380.1.
- Isopentenyl diphosphate + all-trans-Pentaprenyl diphosphate => all-trans-Hexaprenyl diphosphate + Diphosphate in the cytoplasm. trans-pentaprenyltranstransferase (EC 2.5.1.90), encoded by WP_002918380.1 or HK39_RS13165.
- all-trans-Hexaprenyl diphosphate + Isopentenyl diphosphate => all-trans-Heptaprenyl diphosphate + Diphosphate in the cytoplasm. trans-hexaprenyltranstransferase (EC 2.5.1.30), encoded by WP_002918380.1 or HK39_RS13165.
- all-trans-Heptaprenyl diphosphate + Isopentenyl diphosphate => all-trans-Octaprenyl diphosphate + Diphosphate in the cytoplasm. all-trans-Heptaprenyltransferase (EC 2.5.1.90), encoded by HK39_RS13165 or WP_002918380.1.
- 1-hydroxy-2-methyl-2-(E)-butenyl 4-diphosphate + proton + Nicotinamide adenine dinucleotide phosphate - reduced => Water + Isopentenyl diphosphate + Nicotinamide adenine dinucleotide phosphate in the cytoplasm. isopentenyl-diphosphateNAD(P)+ oxidoreductase (EC 1.17.1.2), encoded by WP_002887979.1 or HK39_RS22520.
- Water + O2 + Prenyl-L-cysteine => L-cysteine + Hydrogen peroxide + Prenal in the cytoplasm. S-prenyl-L-cysteine:oxygen oxidoreductase, encoded by WP_002886721.1.
- 4-hydroxybenzoate + all-trans-Nonaprenyl diphosphate; solanesyl diphosphate <=> Nonaprenyl-4-hydroxybenzoate + Diphosphate in the cytoplasm. solanesyl-diphosphate:4-hydroxybenzoate nonaprenyltransferase, encoded by HK39_RS11035.

Genes: HK39_RS10565, HK39_RS11035, WP_002887979.1, HK39_RS22520, HK39_RS07515, WP_002889310.1, HK39_RS23545, WP_002891360.1, HK39_RS13165, WP_002918380.1, HK39_RS06345, HK39_RS01230, HK39_RS08665, WP_002915113.1, WP_004151063.1, HK39_RS08660, HK39_RS20235, WP_002882914.1, WP_002886721.1

Subsystem: Terpenoid backbone biosynthesis